One subsystem of Gut microbiome atlas model msp_1336, a genome-scale metabolic model of Anaerococcus obesiensis == vaginalis (metagenomic species pangenome msp_1336): 4 reactions.
The model file names no subsystems; reactions are grouped by the subsystem or pathway that their identifiers have in BiGG, VMH, KEGG or MetaCyc, so a group may be only a fragment of its pathway.

1. Carbonic acid hydro-lyase, EC 4.2.1.1
   H+ + H2CO3 <=> H2O + CO2  (cytosol)

2. Ammonia:(acceptor) oxidoreductase, EC 1.7.1.10, 1.7.99.1
   NADH + 2 H+ + Hydroxylamine => H2O + NAD + NH3  (cytosol)

3. ATP:carbamate phosphotransferase, EC 2.7.2.2
   ADP + Carbamoylphosphate => ATP + H+ + Carbamate  (cytosol)

4. ammonium-hydroxide:NADP+ oxidoreductase, EC 1.7.1.4
   H2O + 3 NAD + NH4OH => 3 NADH + 3 H+ + Nitrite  (cytosol)

Subsystem: Nitrogen metabolism